Path2Models BMID000000142329: Toluene degradation
Organism: Chlamydia trachomatis L2b/8200/07
1 reaction and 1 gene.
The model assigns no subsystems; reactions are grouped by the KEGG pathway of their KEGG reaction, so a group may be only a fragment of its pathway. Arrows are two-way because the pipeline did not curate directions.

reaction | equation | compartment | EC | gene rule | PMID
MNXR15357_i: Toluene,NADPH:oxogen oxidoreductase (3-hydroxylating) | H2O + 3-phenylphenol + NADP(+) <=> H(+) + dioxygen + NADPH + toluene | intracellular | 1.14.13.- | L2B8200_00624 | -